A KEGG organism pathway
Organism: Alloacidobacterium dinghuense (Prokaryotes > Bacteria > Acidobacteriota > Alloacidobacterium)
The steps and any description are KEGG's general ones. This genome's genes are matched to them by orthology.

[Reaction sequence 1]
1) beta-D-Glucose 6-phosphate => D-Glucono-1,5-lactone 6-phosphate. beta-D-Glucose 6-phosphate + NADP+ <=> D-Glucono-1,5-lactone 6-phosphate + NADPH + H+ (R02736, EC 1.1.1.363, 1.1.1.49). Catalysed by glucose-6-phosphate 1-dehydrogenase: zwf (H7849_02005), zwf (H7849_15490). Alternatively: beta-D-Glucose 6-phosphate + NAD+ <=> D-Glucono-1,5-lactone 6-phosphate + NADH + H+ (R10907, EC 1.1.1.363). Catalysed by glucose-6-phosphate 1-dehydrogenase: zwf.
2) D-Glucono-1,5-lactone 6-phosphate => 6-Phospho-D-gluconate. D-Glucono-1,5-lactone 6-phosphate + H2O <=> 6-Phospho-D-gluconate (R02035, EC 3.1.1.31). Catalysed by 6-phosphogluconolactonase: pgl (H7849_02010); 6-phosphogluconolactonase: H7849_01665, H7849_03975, H7849_15690, H7849_19410, H7849_24665.
3) 6-Phospho-D-gluconate => D-Ribulose 5-phosphate. 6-Phospho-D-gluconate + NADP+ <=> D-Ribulose 5-phosphate + CO2 + NADPH + H+ (R01528, EC 1.1.1.44). Catalysed by 6-phosphogluconate dehydrogenase: gnd (H7849_22260). Alternatively: 6-Phospho-D-gluconate + NAD+ <=> D-Ribulose 5-phosphate + CO2 + NADH + H+ (R10221, EC 1.1.1.343). Catalysed by 6-phosphogluconate dehydrogenase: gnd.
4) D-Ribulose 5-phosphate <=> D-Xylulose 5-phosphate (R01529, EC 5.1.3.1). Catalysed by ribulose-phosphate 3-epimerase: H7849_04550.
5) From the product of step 3: D-Ribulose 5-phosphate <=> D-Ribose 5-phosphate. D-Ribose 5-phosphate <=> D-Ribulose 5-phosphate (R01056, EC 5.3.1.6). Catalysed by ribose 5-phosphate isomerase A: rpiA (H7849_16495); ribose 5-phosphate isomerase B: rpiB (H7849_01995).
6) D-Ribose 5-phosphate + D-Xylulose 5-phosphate <=> Sedoheptulose 7-phosphate + D-Glyceraldehyde 3-phosphate. Sedoheptulose 7-phosphate + D-Glyceraldehyde 3-phosphate <=> D-Ribose 5-phosphate + D-Xylulose 5-phosphate (R01641, EC 2.2.1.1). Catalysed by transketolase: tkt (H7849_01990), tkt (H7849_15145).
7) Sedoheptulose 7-phosphate + D-Glyceraldehyde 3-phosphate <=> D-Erythrose 4-phosphate + D-Fructose 6-phosphate (R08575, EC 2.2.1.2). Catalysed by transaldolase: H7849_01350, H7849_19610, tal (H7849_24590).
8) D-Erythrose 4-phosphate + D-Xylulose 5-phosphate <=> D-Fructose 6-phosphate + D-Glyceraldehyde 3-phosphate. D-Fructose 6-phosphate + D-Glyceraldehyde 3-phosphate <=> D-Erythrose 4-phosphate + D-Xylulose 5-phosphate (R01067, EC 2.2.1.1). Catalysed by transketolase: tkt.
9) D-Fructose 6-phosphate <=> alpha-D-Glucose 6-phosphate. alpha-D-Glucose 6-phosphate <=> D-Fructose 6-phosphate (R13199, EC 5.3.1.9). Catalysed by glucose-6-phosphate isomerase: pgi (H7849_10880).
10) alpha-D-Glucose 6-phosphate <=> beta-D-Glucose 6-phosphate (R02739, EC 5.3.1.9). Catalysed by glucose-6-phosphate isomerase: pgi.

[Reaction sequence 2]
1) alpha-D-Glucose => alpha-D-Glucose 6-phosphate. ATP + alpha-D-Glucose <=> ADP + alpha-D-Glucose 6-phosphate (R01786, EC 2.7.1.2). Catalysed by glucokinase: glk (H7849_02015); glucokinase: H7849_09245, H7849_13085, H7849_20730, H7849_25400. Alternatively: Polyphosphate + alpha-D-Glucose <=> Polyphosphate + alpha-D-Glucose 6-phosphate (R02189, EC 2.7.1.63). Catalysed by polyphosphate glucokinase: H7849_06100.
2) alpha-D-Glucose 6-phosphate <=> D-Fructose 6-phosphate. Reaction R13199 (pgi), as in step 9 of reaction sequence 1.
3) D-Fructose 6-phosphate => D-Fructose 1,6-bisphosphate. ATP + D-Fructose 6-phosphate <=> ADP + D-Fructose 1,6-bisphosphate (R00756, EC 2.7.1.11). Catalysed by ATP-dependent phosphofructokinase / diphosphate-dependent phosphofructokinase: H7849_07920.
4) D-Fructose 1,6-bisphosphate <=> Glycerone phosphate + D-Glyceraldehyde 3-phosphate (R01068, EC 4.1.2.13). Catalysed by fructose-bisphosphate aldolase, class II: H7849_20085.
5) Glycerone phosphate <=> D-Glyceraldehyde 3-phosphate. D-Glyceraldehyde 3-phosphate <=> Glycerone phosphate (R01015, EC 5.3.1.1). Catalysed by triosephosphate isomerase (TIM): H7849_07155.
6) D-Glyceraldehyde 3-phosphate <=> 3-Phospho-D-glyceroyl phosphate. D-Glyceraldehyde 3-phosphate + Orthophosphate + NAD+ <=> 3-Phospho-D-glyceroyl phosphate + NADH + H+ (R01061, EC 1.2.1.12). Catalysed by glyceraldehyde 3-phosphate dehydrogenase (phosphorylating): gap (H7849_07175).
7) 3-Phospho-D-glyceroyl phosphate <=> 3-Phospho-D-glycerate. ATP + 3-Phospho-D-glycerate <=> ADP + 3-Phospho-D-glyceroyl phosphate (R01512, EC 2.7.2.3). Catalysed by phosphoglycerate kinase: H7849_07165.
8) 3-Phospho-D-glycerate <=> 2-Phospho-D-glycerate. 2-Phospho-D-glycerate <=> 3-Phospho-D-glycerate (R01518, EC 5.4.2.12). Catalysed by 2,3-bisphosphoglycerate-independent phosphoglycerate mutase: H7849_09600.
9) 2-Phospho-D-glycerate <=> Phosphoenolpyruvate. 2-Phospho-D-glycerate <=> Phosphoenolpyruvate + H2O (R00658, EC 4.2.1.11). Catalysed by enolase 1/2/3: eno (H7849_09610).
10) Phosphoenolpyruvate => Pyruvate. ATP + Pyruvate <=> ADP + Phosphoenolpyruvate (R00200, EC 2.7.1.40). Catalysed by pyruvate kinase: pyk (H7849_18485).

[Reaction sequence 3 (genes listed for only part of it)]
1) Acetyl-CoA + Oxaloacetate <=> Citrate. Citrate + CoA <=> Acetyl-CoA + H2O + Oxaloacetate (R00351, EC 2.3.3.1, 2.3.3.5). Catalysed by citrate synthase: H7849_04985.
2) Citrate => Isocitrate. Citrate <=> cis-Aconitate + H2O (R01325, EC 4.2.1.3). Catalysed by aconitate hydratase: acnA (H7849_18205). Then: Isocitrate <=> cis-Aconitate + H2O (R01900, EC 4.2.1.3). Catalysed by aconitate hydratase: acnA. Alternatively: Citrate <=> Isocitrate (R01324, EC 4.2.1.3). Catalysed by aconitate hydratase: acnA.
3) Isocitrate => 2-Oxoglutarate. Isocitrate + NADP+ <=> Oxalosuccinate + NADPH + H+ (R01899, EC 1.1.1.42). Catalysed by isocitrate dehydrogenase: H7849_07880. Then: Oxalosuccinate <=> 2-Oxoglutarate + CO2 (R00268, EC 1.1.1.42). Catalysed by isocitrate dehydrogenase: H7849_07880. Alternatively: Isocitrate + NADP+ <=> 2-Oxoglutarate + CO2 + NADPH + H+ (R00267, EC 1.1.1.42). Catalysed by isocitrate dehydrogenase: H7849_07880. Alternatively: Isocitrate + NAD+ <=> 2-Oxoglutarate + CO2 + NADH + H+ (R00709, EC 1.1.1.41). Catalysed by isocitrate dehydrogenase (NAD+): H7849_00405.
4) 2-Oxoglutarate + Enzyme N6-(lipoyl)lysine => [Dihydrolipoyllysine-residue succinyltransferase] S-succinyldihydrolipoyllysine. 2-Oxoglutarate + Thiamin diphosphate <=> 3-Carboxy-1-hydroxypropyl-ThPP + CO2 (R00621, EC 1.2.4.2). Catalysed by 2-oxoglutarate dehydrogenase E1 component: H7849_26275. Then: 3-Carboxy-1-hydroxypropyl-ThPP + Enzyme N6-(lipoyl)lysine <=> [Dihydrolipoyllysine-residue succinyltransferase] S-succinyldihydrolipoyllysine + Thiamin diphosphate (R03316, EC 1.2.4.2). Catalysed by 2-oxoglutarate dehydrogenase E1 component: H7849_26275. Alternatively: 2-Oxoglutarate + Enzyme N6-(lipoyl)lysine <=> [Dihydrolipoyllysine-residue succinyltransferase] S-succinyldihydrolipoyllysine + CO2 (R01700, EC 1.2.4.2). Catalysed by 2-oxoglutarate dehydrogenase E1 component: H7849_26275.
5) [Dihydrolipoyllysine-residue succinyltransferase] S-succinyldihydrolipoyllysine => Succinyl-CoA + Enzyme N6-(dihydrolipoyl)lysine. Reaction R02570. No gene is listed for this step.
6) Enzyme N6-(dihydrolipoyl)lysine => Enzyme N6-(lipoyl)lysine. Enzyme N6-(dihydrolipoyl)lysine + NAD+ <=> Enzyme N6-(lipoyl)lysine + NADH + H+ (R07618, EC 1.8.1.4). Catalysed by dihydrolipoyl dehydrogenase: lpdA (H7849_21460).
* Alternative to steps 4-5: 2-Oxoglutarate <=> Succinyl-CoA. 2 Reduced ferredoxin + Succinyl-CoA + CO2 + 2 H+ <=> 2 Oxidized ferredoxin + 2-Oxoglutarate + CoA (R01197, EC 1.2.7.11, 1.2.7.3). Catalysed by 2-oxoglutarate/2-oxoacid ferredoxin oxidoreductase subunit alpha: H7849_12090; 2-oxoglutarate/2-oxoacid ferredoxin oxidoreductase subunit beta: H7849_12085.
7) Succinyl-CoA <=> Succinate. ATP + Succinate + CoA <=> ADP + Orthophosphate + Succinyl-CoA (R00405, EC 6.2.1.5). Catalysed by succinyl-CoA synthetase alpha subunit: sucD (H7849_24485); succinyl-CoA synthetase beta subunit: sucC (H7849_24480).
8) Succinate <=> Fumarate. Quinone + Succinate <=> Hydroquinone + Fumarate (R02164, EC 1.3.5.1). Catalysed by succinate dehydrogenase flavoprotein subunit: H7849_06140, H7849_09310; succinate dehydrogenase iron-sulfur subunit: H7849_06135, H7849_09315; succinate dehydrogenase cytochrome b subunit: H7849_09305.
9) Fumarate <=> (S)-Malate. (S)-Malate <=> Fumarate + H2O (R01082, EC 4.2.1.2). Catalysed by fumarate hydratase, class I: H7849_00255; fumarate hydratase, class II: fumC (H7849_06155).
10) (S)-Malate <=> Oxaloacetate. (S)-Malate + NAD+ <=> Oxaloacetate + NADH + H+ (R00342, EC 1.1.1.37). Catalysed by malate dehydrogenase: mdh (H7849_07875), H7849_23925.

[Reaction sequence 4]
1) Glycine + Lipoylprotein <=> [Protein]-S8-aminomethyldihydrolipoyllysine + CO2 (R03425, EC 1.4.4.2). Catalysed by glycine cleavage system P protein (glycine dehydrogenase) subunit 1: gcvPA (H7849_24875); glycine cleavage system P protein (glycine dehydrogenase) subunit 2: gcvPB (H7849_24880).
2) [Protein]-S8-aminomethyldihydrolipoyllysine + Tetrahydrofolate <=> Dihydrolipoylprotein + 5,10-Methylenetetrahydrofolate + Ammonia (R04125, EC 2.1.2.10). Catalysed by glycine cleavage system T protein (aminomethyltransferase): gcvT (H7849_24865).
3) Dihydrolipoylprotein => Lipoylprotein. Dihydrolipoylprotein + NAD+ <=> Lipoylprotein + NADH + H+ (R03815, EC 1.8.1.4). Catalysed by dihydrolipoyl dehydrogenase: lpdA.
4) From the substrate of step 2: Glycine + Tetrahydrofolate => Ammonia + 5,10-Methylenetetrahydrofolate. Glycine + Tetrahydrofolate + NAD+ <=> 5,10-Methylenetetrahydrofolate + Ammonia + CO2 + NADH + H+ (R01221, EC 1.4.1.27). Catalysed by glycine cleavage system P protein (glycine dehydrogenase) subunit 1: gcvPA; glycine cleavage system P protein (glycine dehydrogenase) subunit 2: gcvPB; dihydrolipoyl dehydrogenase: lpdA; glycine cleavage system T protein (aminomethyltransferase): gcvT; glycine cleavage system H protein: gcvH (H7849_24870).

[Reaction sequence 5]
1) Acetyl-CoA <=> Acetyl phosphate. Acetyl-CoA + Orthophosphate <=> CoA + Acetyl phosphate (R00230, EC 2.3.1.8). Catalysed by phosphate acetyltransferase: H7849_18870.
2) Acetyl phosphate <=> Acetate. ATP + Acetate <=> ADP + Acetyl phosphate (R00315, EC 2.7.2.1). Catalysed by acetate kinase: H7849_25580.

[Reaction sequence 6 (genes listed for only part of it)]
1) Acetyl-CoA <=> Pyruvate. 2 Reduced ferredoxin + Acetyl-CoA + CO2 + 2 H+ <=> 2 Oxidized ferredoxin + Pyruvate + CoA (R01196, EC 1.2.7.11). Catalysed by 2-oxoglutarate/2-oxoacid ferredoxin oxidoreductase subunit alpha: H7849_12090; 2-oxoglutarate/2-oxoacid ferredoxin oxidoreductase subunit beta: H7849_12085.
2) Pyruvate => Phosphoenolpyruvate. Reaction R00199 or R00206. No gene is listed for this step.
3) Phosphoenolpyruvate => Oxaloacetate. Orthophosphate + Oxaloacetate <=> H2O + Phosphoenolpyruvate + CO2 (R00345, EC 4.1.1.31). Catalysed by phosphoenolpyruvate carboxylase: H7849_22895.
4) Oxaloacetate <=> (S)-Malate. Reaction R00342 (mdh, H7849_23925), as in step 10 of reaction sequence 3.
5) (S)-Malate <=> Fumarate. Reaction R01082 (H7849_00255, fumC), as in step 9 of reaction sequence 3.
6) Fumarate <=> Succinate. Reaction R02164 (H7849_06140, H7849_09310, H7849_06135, H7849_09315, H7849_09305), as in step 8 of reaction sequence 3.
7) Succinate <=> Succinyl-CoA. Reaction R00405 (sucD, sucC), as in step 7 of reaction sequence 3.
8) Succinyl-CoA <=> 2-Oxoglutarate. Reaction R01197 (H7849_12090, H7849_12085), as in the alternative to steps 4-5 of reaction sequence 3.
9) 2-Oxoglutarate <=> Isocitrate. Reaction R00267 (H7849_07880), as in step 3 of reaction sequence 3.
10) Isocitrate => cis-Aconitate. Reaction R01900 (acnA), as in step 2 of reaction sequence 3.
11) cis-Aconitate => Citrate. Reaction R01325 (acnA), as in step 2 of reaction sequence 3.
12) Citrate => (3S)-Citryl-CoA. Reaction R01322. No gene is listed for this step.
13) (3S)-Citryl-CoA => Oxaloacetate + Acetyl-CoA. Reaction R00354. No gene is listed for this step.

[Reaction sequence 7 (genes listed for only part of it)]
1) Glycine => L-Serine. 5,10-Methylenetetrahydrofolate + Glycine + H2O <=> Tetrahydrofolate + L-Serine (R00945, EC 2.1.2.1). Catalysed by glycine hydroxymethyltransferase: H7849_19405.
2) L-Serine => Hydroxypyruvate. Reaction R00588. No gene is listed for this step.
3) Hydroxypyruvate => D-Glycerate. Reaction R01388. No gene is listed for this step.
4) D-Glycerate => 2-Phospho-D-glycerate. D-Glycerate + ATP <=> 2-Phospho-D-glycerate + ADP (R08572, EC 2.7.1.165). Catalysed by glycerate 2-kinase: H7849_11235.
5) 2-Phospho-D-glycerate <=> Phosphoenolpyruvate. Reaction R00658 (eno), as in step 9 of reaction sequence 2.
6) Phosphoenolpyruvate => Oxaloacetate. Reaction R00345 (H7849_22895), as in step 3 of reaction sequence 6.
7) Oxaloacetate <=> (S)-Malate. Reaction R00342 (mdh, H7849_23925), as in step 10 of reaction sequence 3.
8) (S)-Malate => L-Malyl-CoA. Reaction R01256. No gene is listed for this step.
9) L-Malyl-CoA <=> Glyoxylate. Reaction R00473. No gene is listed for this step.
10) Glyoxylate => Glycine. Reaction R00588. No gene is listed for this step.

[Reaction sequence 8 (genes listed for only part of it)]
1) D-Gluconic acid => 2-Dehydro-3-deoxy-D-gluconate. Reaction R01538. No gene is listed for this step.
2) 2-Dehydro-3-deoxy-D-gluconate => 2-Dehydro-3-deoxy-6-phospho-D-gluconate. ATP + 2-Dehydro-3-deoxy-D-gluconate <=> ADP + 2-Dehydro-3-deoxy-6-phospho-D-gluconate (R01541, EC 2.7.1.45). Catalysed by 2-dehydro-3-deoxygluconokinase: H7849_02795.
3) 2-Dehydro-3-deoxy-6-phospho-D-gluconate <=> D-Glyceraldehyde 3-phosphate + Pyruvate (R05605, EC 4.1.2.14). Catalysed by 2-dehydro-3-deoxyphosphogluconate aldolase / (4S)-4-hydroxy-2-oxoglutarate aldolase: eda (H7849_02800).
4) D-Glyceraldehyde 3-phosphate <=> 3-Phospho-D-glyceroyl phosphate. Reaction R01061 (gap), as in step 6 of reaction sequence 2.
5) 3-Phospho-D-glyceroyl phosphate <=> 3-Phospho-D-glycerate. Reaction R01512 (H7849_07165), as in step 7 of reaction sequence 2.

[Reaction sequence 9]
1) Propanoyl-CoA => (S)-Methylmalonyl-CoA. ATP + Propanoyl-CoA + HCO3- <=> ADP + Orthophosphate + (S)-Methylmalonyl-CoA (R01859, EC 6.4.1.3). Catalysed by propionyl-CoA carboxylase beta subunit: H7849_19700.
2) (S)-Methylmalonyl-CoA => (R)-Methylmalonyl-CoA. (R)-Methylmalonyl-CoA <=> (S)-Methylmalonyl-CoA (R02765, EC 5.1.99.1). Catalysed by methylmalonyl-CoA/ethylmalonyl-CoA epimerase: mce (H7849_01055).
3) (R)-Methylmalonyl-CoA <=> Succinyl-CoA (R00833, EC 5.4.99.2). Catalysed by methylmalonyl-CoA mutase, N-terminal domain: H7849_12375, H7849_25375; methylmalonyl-CoA mutase, C-terminal domain: H7849_12590.

[Further reactions]
* Acetyl-CoA => Malonyl-CoA. ATP + Acetyl-CoA + HCO3- <=> ADP + Orthophosphate + Malonyl-CoA (R00742, EC 6.4.1.2). Catalysed by acetyl-CoA carboxylase, biotin carboxylase subunit: accC (H7849_12485), accC (H7849_20790); acetyl-CoA carboxylase carboxyl transferase subunit alpha: H7849_08480; acetyl-CoA carboxylase carboxyl transferase subunit beta: H7849_20990; acetyl-CoA carboxylase biotin carboxyl carrier protein: accB (H7849_12490).
* Crotonoyl-CoA <=> (S)-3-Hydroxybutanoyl-CoA. (S)-3-Hydroxybutanoyl-CoA <=> Crotonoyl-CoA + H2O (R03026, EC 4.2.1.150). Catalysed by short-chain-enoyl-CoA hydratase: H7849_18325.
* (S)-3-Hydroxybutanoyl-CoA <=> Acetoacetyl-CoA. (S)-3-Hydroxybutanoyl-CoA + NAD+ <=> Acetoacetyl-CoA + NADH + H+ (R01975, EC 1.1.1.35). Catalysed by 3-hydroxyacyl-CoA dehydrogenase: H7849_10965.
* Acetoacetyl-CoA <=> Acetyl-CoA. 2 Acetyl-CoA <=> CoA + Acetoacetyl-CoA (R00238, EC 2.3.1.9). Catalysed by acetyl-CoA C-acetyltransferase: H7849_00010.
* (2S)-Ethylmalonyl-CoA <=> (2R)-Ethylmalonyl-CoA (R09979, EC 5.1.99.1). Catalysed by methylmalonyl-CoA/ethylmalonyl-CoA epimerase: mce.
* D-Erythrose 4-phosphate + Glycerone phosphate => Sedoheptulose 1,7-bisphosphate. Sedoheptulose 1,7-bisphosphate <=> Glycerone phosphate + D-Erythrose 4-phosphate (R01829, EC 4.1.2.13). Catalysed by fructose-bisphosphate aldolase, class II: H7849_20085.
* Hydrogen peroxide => Oxygen. 2 Hydrogen peroxide <=> Oxygen + 2 H2O (R00009, EC 1.11.1.6). Catalysed by catalase: H7849_05580, H7849_06590.
* (S)-Malate <=> Pyruvate. (S)-Malate + NAD+ <=> Pyruvate + CO2 + NADH + H+ (R00214, EC 1.1.1.38). Catalysed by malate dehydrogenase (oxaloacetate-decarboxylating): H7849_06160.
* Acetate => Acetyl-CoA. ATP + Acetate + CoA <=> AMP + Diphosphate + Acetyl-CoA (R00235, EC 6.2.1.1). Catalysed by acetyl-CoA synthetase: acs (H7849_00920).
* CO2 => Formate. Formate + NADP+ <=> CO2 + NADPH + H+ (R00134, EC 1.17.1.10). Catalysed by formate dehydrogenase (NADP+) alpha subunit: nuoG (H7849_06915).
* 10-Formyltetrahydrofolate => 5,10-Methenyltetrahydrofolate. 5,10-Methenyltetrahydrofolate + H2O <=> 10-Formyltetrahydrofolate + H+ (R01655, EC 3.5.4.9). Catalysed by methylenetetrahydrofolate dehydrogenase (NADP+) / methenyltetrahydrofolate cyclohydrolase: H7849_19165.
* 5,10-Methenyltetrahydrofolate => 5,10-Methylenetetrahydrofolate. 5,10-Methylenetetrahydrofolate + NADP+ <=> 5,10-Methenyltetrahydrofolate + NADPH (R01220, EC 1.5.1.5). Catalysed by methylenetetrahydrofolate dehydrogenase (NADP+) / methenyltetrahydrofolate cyclohydrolase: H7849_19165.
* 3-Oxopropanoate => Acetyl-CoA. 3-Oxopropanoate + CoA + NAD+ <=> Acetyl-CoA + CO2 + NADH + H+ (R00705, EC 1.2.1.18, 1.2.1.27). Catalysed by malonate-semialdehyde dehydrogenase (acetylating) / methylmalonate-semialdehyde dehydrogenase: H7849_02415, H7849_15150.
* 3-Oxopropanoate => Acetyl-CoA. 3-Oxopropanoate + CoA + NADP+ <=> Acetyl-CoA + CO2 + NADPH + H+ (R00706, EC 1.2.1.18). Catalysed by malonate-semialdehyde dehydrogenase (acetylating) / methylmalonate-semialdehyde dehydrogenase: H7849_02415, H7849_15150.
* Glycerone => Glycerone phosphate. ATP + Glycerone <=> ADP + Glycerone phosphate (R01011, EC 2.7.1.29). Catalysed by triose/dihydroxyacetone kinase / FAD-AMP lyase (cyclizing): dhaK (H7849_16125).
* Oxaloacetate => Phosphoenolpyruvate. ATP + Oxaloacetate <=> ADP + Phosphoenolpyruvate + CO2 (R00341, EC 4.1.1.49). Catalysed by phosphoenolpyruvate carboxykinase (ATP): pckA (H7849_16380).
* 3-Phospho-D-glycerate => 3-Phosphonooxypyruvate. 3-Phospho-D-glycerate + NAD+ <=> 3-Phosphonooxypyruvate + NADH + H+ (R01513, EC 1.1.1.95). Catalysed by D-3-phosphoglycerate dehydrogenase / 2-oxoglutarate reductase: H7849_22770.
* O-Acetyl-L-serine + Hydrogen sulfide => L-Cysteine. O-Acetyl-L-serine + Hydrogen sulfide <=> L-Cysteine + Acetate (R00897, EC 2.5.1.47). Catalysed by cysteine synthase: cysK (H7849_01235), cysK (H7849_25065).
* D-Ribose 5-phosphate <=> 5-Phospho-alpha-D-ribose 1-diphosphate. ATP + D-Ribose 5-phosphate <=> AMP + 5-Phospho-alpha-D-ribose 1-diphosphate (R01049, EC 2.7.6.1). Catalysed by ribose-phosphate pyrophosphokinase: H7849_18670.
* 2-Oxoglutarate <=> L-Glutamate. L-Glutamate + NADP+ + H2O <=> 2-Oxoglutarate + Ammonia + NADPH + H+ (R00248, EC 1.4.1.3). Catalysed by glutamate dehydrogenase (NAD(P)+): H7849_02660.
* (Z)-But-2-ene-1,2,3-tricarboxylate <=> (2S,3R)-3-Hydroxybutane-1,2,3-tricarboxylate. (2S,3R)-3-Hydroxybutane-1,2,3-tricarboxylate <=> (Z)-But-2-ene-1,2,3-tricarboxylate + H2O (R04425, EC 4.2.1.99). Catalysed by aconitate hydratase A / 2-methylisocitrate dehydratase: acnA.
* Pyruvate => Acetyl-CoA. Pyruvate + CoA + NAD+ <=> Acetyl-CoA + CO2 + NADH + H+ (R00209, EC 1.2.1.104). Catalysed by pyruvate dehydrogenase E1 component subunit alpha: H7849_09590; pyruvate dehydrogenase E1 component: aceE (H7849_12730); dihydrolipoyl dehydrogenase: lpdA; pyruvate dehydrogenase E2 component (dihydrolipoyllysine-residue acetyltransferase): sucB (H7849_21470).
* (S)-3-Hydroxybutanoyl-CoA <=> Acetoacetyl-CoA. (S)-3-Hydroxybutanoyl-CoA + NADP+ <=> Acetoacetyl-CoA + NADPH + H+ (R01976, EC 1.1.1.157). Catalysed by 3-hydroxybutyryl-CoA dehydrogenase: H7849_24735.
* 2-Oxoglutarate => Succinyl-CoA. 2-Oxoglutarate + CoA + NAD+ <=> Succinyl-CoA + CO2 + NADH + H+ (R08549, EC 1.2.1.105). Catalysed by 2-oxoglutarate dehydrogenase E1 component: H7849_26275; dihydrolipoyl dehydrogenase: lpdA.
* alpha-D-Glucose 6-phosphate <=> beta-D-Fructose 6-phosphate (R02740, EC 5.3.1.9). Catalysed by glucose-6-phosphate isomerase: pgi.
* L-Serine => Ammonia + Pyruvate. L-Serine <=> Pyruvate + Ammonia (R00220, EC 4.3.1.17, 4.3.1.19). Catalysed by L-serine dehydratase: H7849_00020; threonine dehydratase: H7849_00355, H7849_08920, H7849_25740.
* Formate => CO2. Formate + NAD+ <=> H+ + CO2 + NADH (R00519, EC 1.17.1.9). Catalysed by formate dehydrogenase major subunit: fdhF (H7849_06305), fdhF (H7849_12390), fdhF (H7849_14375).
* D-Gluconic acid => 6-Phospho-D-gluconate. ATP + D-Gluconic acid <=> ADP + 6-Phospho-D-gluconate (R01737, EC 2.7.1.12). Catalysed by gluconokinase: H7849_06510.
* Formaldehyde => Formate. Formaldehyde + NAD+ + H2O <=> Formate + NADH + H+ (R00604, EC 1.2.1.46). Catalysed by glutathione-independent formaldehyde dehydrogenase: fdhA (H7849_08305), fdhA (H7849_13310).
* Links beta-D-Glucose and D-Glucono-1,5-lactone. beta-D-Glucose + NAD+ <=> D-Glucono-1,5-lactone + NADH + H+ (R01520, EC 1.1.1.47). Catalysed by glucose 1-dehydrogenase: H7849_25645.
* D-Glucono-1,5-lactone => D-Gluconic acid. D-Glucono-1,5-lactone + H2O <=> D-Gluconic acid (R01519, EC 3.1.1.17). Catalysed by gluconolactonase: H7849_14590, H7849_15365, H7849_15685.
* Links beta-D-Glucose and D-Glucono-1,5-lactone. beta-D-Glucose + NADP+ <=> D-Glucono-1,5-lactone + NADPH + H+ (R01521, EC 1.1.1.47). Catalysed by glucose 1-dehydrogenase: H7849_25645.

[Other genes on the map]
* H7849_17510: glucose 1-dehydrogenase [K22969; EC 1.1.1.47]

This pathway is Carbon metabolism - Alloacidobacterium dinghuense.
KEGG pathway adin01200
Class: Pathway map

[Modules complete in this genome]
* Citrate cycle, first carbon oxidation, oxaloacetate => 2-oxoglutarate (M00010)
* Citrate cycle, second carbon oxidation, 2-oxoglutarate => oxaloacetate (M00011)
* Glycolysis, core module involving three-carbon compounds (M00002)
* Pentose phosphate pathway (Pentose phosphate cycle) (M00004)
* PRPP biosynthesis, ribose-5P => PRPP (M00005)
* Pentose phosphate pathway, oxidative phase, glucose-6P => ribulose-5P (M00006)
* Glycolysis (Embden-Meyerhof pathway), glucose => pyruvate (M00001)
* Pentose phosphate pathway, non-oxidative phase, fructose-6P => ribose-5P (M00007)
* Citrate cycle (TCA cycle, Krebs cycle) (M00009)
* Glycine cleavage system (M00621)
* Phosphate acetyltransferase-acetate kinase pathway, acetyl-CoA => acetate (M00579)
* CAM (Crassulacean acid metabolism), dark (M00168)
* Pyruvate oxidation, pyruvate => acetyl-CoA (M00307)
